KBase model GCF_000024185.1: Glyoxylate and dicarboxylate metabolism
Organism: Methanobrevibacter ruminantium M1
4 reactions and 5 genes.
The model file names no subsystems; reactions are grouped by the subsystem or pathway that their identifiers have in BiGG, VMH, KEGG or MetaCyc, so a group may be only a fragment of its pathway.

1. (R,R)-tartrate hydro-lyase (oxaloacetate-forming) (rxn00245_c0), EC 4.2.1.32
   Tartrate → H2O + Oxaloacetate  (cytosol)
   Genes: (MRU_RS09485 and MRU_RS04250) or (MRU_RS02830 and MRU_RS03500)

2. Formate:NAD+ oxidoreductase (rxn00371_c0), EC 1.17.1.9, 1.2.1.2
   NAD + Formate → NADH + CO2  (cytosol)
   Genes: fdhD and fdhD

3. hydroxypyruvate carboxy-lyase (glycolaldehyde-forming) (rxn01014_c0), EC 4.1.1.40
   CO2 + Glycolaldehyde → H+ + Hydroxypyruvate  (cytosol)

4. glycine synthase (rxn00908_c0), EC 1.4.4.2, 1.8.1.4, 2.1.2.10
   NADH + CO2 + NH3 + 5-10-Methylenetetrahydrofolate → NAD + Glycine + Tetrahydrofolate  (cytosol)

Genes: MRU_RS09485, MRU_RS04250, MRU_RS02830, MRU_RS03500, fdhD